One subsystem of SRR22360839_bin.5 (ParkinsonLab/Chicken_microbiome), a genome-scale metabolic model of an organism or community that the file does not name: 3 reactions and 1 gene.

1. 3-aminopropanal:NAD+ oxidoreductase, EC 1.2.1.19, 1.5.1.35
   2 H+ + NADH + beta-Alanine ⇌ H2O + NAD + 3-Aminopropanal  (cytosol)
   Genes: k141_16491_4642_3218

2. 4-aminobutanal:NAD+ 1-oxidoreductase, EC 1.2.1.19, 1.5.1.35
   H2O + NAD + 4-Aminobutanal → 2 H+ + NADH + GABA  (cytosol)
   Genes: k141_16491_4642_3218

3. 1-pyrroline dehydrogenase, EC 1.2.1.19, 1.5.1.35
   2 H2O + NAD + 1-Pyrroline → 2 H+ + NADH + GABA  (cytosol)
   Genes: k141_16491_4642_3218

Subsystem: putrescine degradation V